One subsystem of EColiCore2 (ECC2) (klamt-lab/CommModelPy), a genome-scale metabolic model of an organism or community that the file does not name: 12 reactions.
The model file names no subsystems; reactions are grouped by the subsystem or pathway that their identifiers have in BiGG, VMH, KEGG or MetaCyc, so a group may be only a fragment of its pathway.

reaction | equation | compartment | EC | gene rule | PMID
Acyl-(acyl carrier protein):phosphate acyltransferase (C16:0) | H+ + Palmitoyl-ACP(n-C16:0ACP) + Phosphate -> acylcarrierprotein + Hexadecanoyl-phosphate(n-C16:0) | cytosol | - | - | -
Acyl-phosphate:glycerol-3-phosphate acyltransferase (C16:0) | Glycerol3-phosphate + Hexadecanoyl-phosphate(n-C16:0) -> 1-hexadecanoyl-sn-glycerol3-phosphate + H+ + Phosphate | cytosol | - | - | -
1-hexadecanoyl-sn-glycerol 3-phosphate O-acyltransferase (n-C16:0) | 1-hexadecanoyl-sn-glycerol3-phosphate + Palmitoyl-ACP(n-C16:0ACP) -> acylcarrierprotein + 1,2-dihexadecanoyl-sn-glycerol3-phosphate | cytosol | 2.3.1.51 | - | -
CDP-diacylglycerol synthetase (n-C16:0) | CTP + H+ + 1,2-dihexadecanoyl-sn-glycerol3-phosphate -> CDP-1,2-dihexadecanoylglycerol + Diphosphate | cytosol | 2.7.7.41 | - | -
Phosphatidylserine syntase (n-C16:0) | CDP-1,2-dihexadecanoylglycerol + L-Serine -> CMP + H+ + phosphatidylserine(dihexadecanoyl,n-C16:0) | cytosol | 2.7.8.8 | - | -
Phosphatidylserine decarboxylase (n-C16:0) | H+ + phosphatidylserine(dihexadecanoyl,n-C16:0) -> CO2 + phosphatidylethanolamine(dihexadecanoyl,n-C16:0) | cytosol | 4.1.1.65 | - | -
Acyl-(acyl carrier protein):phosphate acyltransferase (C16:1) | H+ + cis-hexadec-9-enoyl-[acyl-carrierprotein](n-C16:1) + Phosphate -> acylcarrierprotein + Hexadecanoyl-phosphate(n-C16:1) | cytosol | - | - | -
Acyl-phosphate:glycerol-3-phosphate acyltransferase (C16:1) | Glycerol3-phosphate + Hexadecanoyl-phosphate(n-C16:1) -> 1-hexadec-9-enoyl-sn-glycerol3-phosphate + H+ + Phosphate | cytosol | - | - | -
1-hexadec-7-enoyl-sn-glycerol 3-phosphate O-acyltransferase (n-C16:1) | 1-hexadec-9-enoyl-sn-glycerol3-phosphate + cis-hexadec-9-enoyl-[acyl-carrierprotein](n-C16:1) -> acylcarrierprotein + 1,2-dihexadec-9-enoyl-sn-glycerol3-phosphate | cytosol | 2.3.1.51 | - | -
CDP-diacylglycerol synthetase (n-C16:1) | CTP + H+ + 1,2-dihexadec-9-enoyl-sn-glycerol3-phosphate -> CDP-1,2-dihexadec-9-enoylglycerol + Diphosphate | cytosol | 2.7.7.41 | - | -
Phosphatidylserine syntase (n-C16:1) | CDP-1,2-dihexadec-9-enoylglycerol + L-Serine -> CMP + H+ + phosphatidylserine(dihexadec-9-enoyl,n-C16:1) | cytosol | 2.7.8.8 | - | -
Phosphatidylserine decarboxylase (n-C16:1) | H+ + phosphatidylserine(dihexadec-9-enoyl,n-C16:1) -> CO2 + phosphatidylethanolamine(dihexadec-9enoyl,n-C16:1) | cytosol | 4.1.1.65 | - | -

Subsystem: Glycerophospholipid metabolism